One subsystem of model_modified (SysBioChalmers/EnzymeConstrained_humanModels), a genome-scale metabolic model of Homo sapiens: 27 reactions and 30 genes.

1. HMR_0712, EC 1.1.1.42
   isocitrate + NADP+ → AKG + CO2 + NADPH  (peroxisome)
   Genes: IDH1 or IDH2
   Evidence: PMID 15173171, 10521434

2. HMR_3992, EC 1.6.2.2
   2 ferricytochrome B5 + H+ + NADH ⇌ 2 ferrocytochrome B5 + NAD+  (cytosol)
   Genes: CYB5R4 or CYB5R3 or CYB5R1 or CYB5R2 or CYB5R5
   Evidence: PMID 2500149, 6841358, 7294831, 8143727

3. HMR_4263, EC 3.6.1.22
   H2O + NAD+ → AMP + 2 H+ + nicotinamide D-ribonucleotide  (cytosol)
   Genes: NUDT12

4. HMR_4262, EC 2.4.2.12
   nicotinamide D-ribonucleotide + PPi ⇌ H+ + nicotinamide + PRPP  (cytosol)
   Genes: NAMPT
   Evidence: PMID 12555668, 1443581, 14612543, 4344987, 6176238

5. HMR_7676, EC 2.1.1.1
   nicotinamide + SAM → 1-methylnicotinamide + SAH  (cytosol)
   Genes: NNMT

6. HMR_8791, EC 2.4.2.1
   H+ + nicotinamide + ribose-1-phosphate ⇌ nicotinamide ribonucleoside + Pi  (cytosol)
   Genes: PNP

7. HMR_4265, EC 2.7.1.22
   ATP + nicotinamide ribonucleoside → ADP + H+ + nicotinamide D-ribonucleotide  (cytosol)
   Genes: NMRK1

8. HMR_4264, EC 3.1.3.5
   H2O + nicotinamide D-ribonucleotide → nicotinamide ribonucleoside + Pi  (cytosol)
   Genes: NT5C2 or NT5C3A or NT5C or NT5E or NT5C3B

9. Nicotinamide-Nucleotide Adenylyltransferase, EC 2.7.4.6
   ATP + H+ + nicotinamide D-ribonucleotide → NAD+ + PPi  (cytosol)
   Genes: NMNAT2

10. HMR_4254, EC 2.4.2.11
   H+ + nicotinate + PRPP ⇌ nicotinate ribonucleotide + PPi  (cytosol)
   Genes: NAPRT
   Evidence: PMID 17604275

11. HMR_4252, EC 3.1.3.5
   H2O + nicotinate ribonucleotide → nicotinate D-ribonucleoside + Pi  (cytosol)
   Genes: NT5C2 or NT5C3A or NT5C or NT5E or NT5C3B or RBAK
   Evidence: PMID 11690631, 17405878, 6284244, 7999131

12. HMR_4253
   ATP + nicotinate D-ribonucleoside → ADP + H+ + nicotinate ribonucleotide  (cytosol)
   Genes: NMRK1

13. HMR_4257, EC 2.7.7.1, 2.7.7.18
   ATP + H+ + nicotinate ribonucleotide ⇌ deamido-NAD + PPi  (cytosol)
   Genes: NMNAT2 or NMNAT1

14. HMR_4255, EC 3.6.1.22, 3.6.1.9
   deamido-NAD + H2O → AMP + 2 H+ + nicotinate ribonucleotide  (cytosol)
   Genes: NUDT12 or ENPP1
   Evidence: PMID 11579996, 11946484

15. HMR_4260, EC 6.3.5.1
   ATP + deamido-NAD + glutamine + H2O → AMP + glutamate + H+ + NAD+ + PPi  (cytosol)
   Genes: NADSYN1
   Evidence: PMID 11947665, 12547821, 2107886

16. HMR_4261, EC 6.3.5.1
   ATP + deamido-NAD + NH3 → AMP + NAD+ + PPi  (cytosol)
   Genes: NADSYN1

17. HMR_4662, EC 2.4.2.1
   nicotinate D-ribonucleoside + Pi → H+ + nicotinate + ribose-1-phosphate  (cytosol)
   Genes: PNP
   Evidence: PMID 2301, 37803

18. HMR_4267, EC 2.7.7.1
   ATP + H+ + nicotinamide D-ribonucleotide → NAD+ + PPi  (mitochondria)
   Genes: NMNAT2 or NMNAT1

19. HMR_4269, EC 2.7.1.23
   ATP + NAD+ → ADP + H+ + NADP+  (cytosol)
   Genes: NADK or NADK2
   Evidence: PMID 11594753

20. HMR_4270, EC 3.1.3.2
   H2O + NADP+ → NAD+ + Pi  (cytosol)
   Genes: ACP1 or PXYLP1 or ACP6

21. HMR_4276, EC 2.7.7.1
   ATP + H+ + nicotinate ribonucleotide ⇌ deamido-NAD + PPi  (nucleus)
   Genes: NMNAT1

22. HMR_4278, EC 6.3.5.1
   ATP + deamido-NAD + NH3 → AMP + NAD+ + PPi  (nucleus)
   Genes: NADSYN1

23. HMR_7143, EC 3.2.2.5
   H2O + NAD+ → ADP-ribose + H+ + nicotinamide  (cytosol)
   Genes: BST1

24. HMR_7623, EC 2.4.2.31
   [protein]-L-arginine + NAD+ → [protein]-omega-N-(ADP-D-ribosyl)-L-arginine + H+ + nicotinamide  (cytosol)
   Genes: SIRT6

25. HMR_7625, EC 2.4.2.31
   [protein]-L-arginine + H2O + NAD+ → N(omega)-(ADP-D-ribosyl)-L-arginine + nicotinamide  (cytosol)
   Genes: SIRT6

26. HMR_7627, EC 3.2.2.5
   H2O + NADP+ → ADP-ribose-2-phosphate + H+ + nicotinamide  (cytosol)
   Genes: BST1

27. HMR_8790, EC 2.7.7.1
   ATP + H+ + nicotinamide D-ribonucleotide → NAD+ + PPi  (nucleus)
   Genes: NMNAT1

Subsystem: Nicotinate and nicotinamide metabolism